Metabolic pathways - Gemmata sp. SH-PL17 (part 6 of 7)
KEGG pathway ges01100
Organism: Gemmata sp. SH-PL17 (Prokaryotes > Bacteria > Planctomycetota > Gemmata)
Projected from a reference pathway through KEGG orthologs, so not all of it need apply to this organism.

## Further reactions
(S)-3-Hydroxyisobutyrate <=> (S)-Methylmalonate semialdehyde. (S)-3-Hydroxyisobutyrate + NAD+ <=> (S)-Methylmalonate semialdehyde + NADH + H+ (R05066, EC 1.1.1.31). Catalysed by 3-hydroxyisobutyrate dehydrogenase: garR (VT84_17880).
(S)-Methylmalonate semialdehyde <=> Methylmalonate. (S)-Methylmalonate semialdehyde + NAD+ + H2O <=> Methylmalonate + NADH + H+ (R03869, EC 1.2.1.3). Catalysed by aldehyde dehydrogenase (NAD+): aldHT, betB_2.
(S)-Methylmalonate semialdehyde <=> L-3-Aminoisobutanoate. L-3-Aminoisobutanoate + 2-Oxoglutarate <=> (S)-Methylmalonate semialdehyde + L-Glutamate (R04188, EC 2.6.1.22). Catalysed by 4-aminobutyrate aminotransferase / (S)-3-amino-2-methylpropionate transaminase / 5-aminovalerate transaminase: aruC.
2-Methylpropanoyl-CoA <=> [Dihydrolipoyllysine-residue (2-methylpropanoyl)transferase] S-(2-methylpropanoyl)dihydrolipoyllysine. 2-Methylpropanoyl-CoA + Enzyme N6-(dihydrolipoyl)lysine <=> CoA + [Dihydrolipoyllysine-residue (2-methylpropanoyl)transferase] S-(2-methylpropanoyl)dihydrolipoyllysine (R02662, EC 2.3.1.168). Catalysed by 2-oxoisovalerate dehydrogenase E2 component (dihydrolipoyl transacylase): bkdB.
D-Phenylalanine <=> Phenylpyruvate. D-Phenylalanine + H2O + Quinone <=> Phenylpyruvate + Ammonia + Hydroquinone (R01374, EC 1.4.5.1). Catalysed by D-amino-acid dehydrogenase: dadA (VT84_23160).
Phenylpyruvate <=> 2-Hydroxyphenylacetate. Phenylpyruvate + Oxygen <=> 2-Hydroxyphenylacetate + CO2 (R01372, EC 1.13.11.27). Catalysed by 4-hydroxyphenylpyruvate dioxygenase: hpd.
2-Phenylacetamide <=> Phenylacetic acid. 2-Phenylacetamide + H2O <=> Phenylacetic acid + Ammonia (R02540, EC 3.5.1.4). Catalysed by amidase: fmdA (VT84_25870).
L-Phenylalanine <=> Phenethylamine. L-Phenylalanine <=> Phenethylamine + CO2 (R00699, EC 4.1.1.28). Catalysed by aromatic-L-amino-acid/L-tryptophan decarboxylase: ddc.
Itaconate <=> Itaconyl-CoA. ATP + Itaconate + CoA <=> ADP + Orthophosphate + Itaconyl-CoA (R02404, EC 6.2.1.5). Catalysed by succinyl-CoA synthetase alpha subunit: sucD; succinyl-CoA synthetase beta subunit: sucC.
2-Aminomuconate <=> gamma-Oxalocrotonate. 2-Aminomuconate + H2O <=> gamma-Oxalocrotonate + Ammonia (R03887, EC 3.5.99.5). Catalysed by 2-aminomuconate deaminase: amnD (VT84_05910).
D-Fructose 6-phosphate <=> D-Fructose 1,6-bisphosphate. Diphosphate + D-Fructose 6-phosphate <=> Orthophosphate + D-Fructose 1,6-bisphosphate (R00764, EC 2.7.1.90). Catalysed by ATP-dependent phosphofructokinase / diphosphate-dependent phosphofructokinase: pfkA1.
Guanosine 3',5'-bis(diphosphate) <=> GDP. Guanosine 3',5'-bis(diphosphate) + H2O <=> GDP + Diphosphate (R00336, EC 3.1.7.2). Catalysed by guanosine-3',5'-bis(diphosphate) 3'-pyrophosphohydrolase: rsh (VT84_10145).
GDP <=> GTP. GTP + Pyruvate <=> GDP + Phosphoenolpyruvate (R00430, EC 2.7.1.40). Catalysed by pyruvate kinase: pyk.
GTP <=> 3',5'-Cyclic GMP. GTP <=> 3',5'-Cyclic GMP + Diphosphate (R00434, EC 4.6.1.1). Catalysed by adenylate cyclase: cyaA (VT84_03625), cyaB_1 (VT84_10190), cyaB_2 (VT84_10485); adenylate cyclase, class 2: VT84_05275.
Guanine <=> GMP. GMP + Diphosphate <=> Guanine + 5-Phospho-alpha-D-ribose 1-diphosphate (R01229, EC 2.4.2.8). Catalysed by hypoxanthine phosphoribosyltransferase: hpt (VT84_00135).
Xanthine <=> Xanthosine 5'-phosphate. Xanthosine 5'-phosphate + Diphosphate <=> Xanthine + 5-Phospho-alpha-D-ribose 1-diphosphate (R02142, EC 2.4.2.8). Catalysed by hypoxanthine phosphoribosyltransferase: hpt.
Xanthosine 5'-phosphate <=> Xanthosine. Xanthosine 5'-phosphate + H2O <=> Xanthosine + Orthophosphate (R02719, EC 3.1.3.5). Catalysed by 5'-nucleotidase: yutF; 5'/3'-nucleotidase: surE_1, surE_2.
Xanthosine <=> Xanthine. Xanthosine + Orthophosphate <=> Xanthine + alpha-D-Ribose 1-phosphate (R02297, EC 2.4.2.1). Catalysed by purine-nucleoside phosphorylase: punA_1, punA_2.
dGTP <=> dGMP. dGTP + H2O <=> dGMP + Diphosphate (R01855, EC 3.6.1.-). Catalysed by XTP/dITP diphosphohydrolase: VT84_34085.
dGTP <=> Deoxyguanosine. dGTP + H2O <=> Deoxyguanosine + Triphosphate (R01856, EC 3.1.5.1). Catalysed by dGTPase: dgt (VT84_07535), VT84_32115.
Deoxyguanosine <=> dGMP. dGMP + H2O <=> Deoxyguanosine + Orthophosphate (R01968, EC 3.1.3.5, 3.1.3.89). Catalysed by 5'-nucleotidase: yutF; 5'/3'-nucleotidase: surE_1, surE_2; 5'-nucleotidase: VT84_09200.
Deoxyguanosine <=> Guanine. Deoxyguanosine + Orthophosphate <=> Guanine + 2-Deoxy-D-ribose 1-phosphate (R01969, EC 2.4.2.1). Catalysed by purine-nucleoside phosphorylase: punA_1, punA_2.
Tetrahydrofolate <=> 10-Formyltetrahydrofolate. 10-Formyltetrahydrofolate + H2O <=> Formate + Tetrahydrofolate (R00944, EC 3.5.1.10). Catalysed by formyltetrahydrofolate deformylase: purU (VT84_20115).
Folinic acid <=> 5,10-Methenyltetrahydrofolate. ATP + Folinic acid + H+ <=> ADP + Orthophosphate + 5,10-Methenyltetrahydrofolate (R02301, EC 6.3.3.2). Catalysed by 5-formyltetrahydrofolate cyclo-ligase: VT84_22190.
Tetrahydrofolate <=> 10-Formyltetrahydrofolate. L-Methionyl-tRNA + 10-Formyltetrahydrofolate <=> Tetrahydrofolate + N-Formylmethionyl-tRNA (R03940, EC 2.1.2.9). Catalysed by methionyl-tRNA formyltransferase: fmt (VT84_00865).
Tetrahydrofolate <=> 5,10-Methenyltetrahydrofolate. 5'-Phosphoribosylglycinamide + 5,10-Methenyltetrahydrofolate + H2O <=> 5'-Phosphoribosyl-N-formylglycinamide + Tetrahydrofolate (R04326, EC 2.1.2.2). Catalysed by phosphoribosylglycinamide formyltransferase 1: purN.
Methanethiol <=> Hydrogen sulfide. Methanethiol + Oxygen + H2O <=> Hydrogen sulfide + Formaldehyde + Hydrogen peroxide (R01851, EC 1.8.3.4). Catalysed by methanethiol oxidase: VT84_32185.
Thiosulfate <=> Sulfite. Thiosulfate + Cyanide ion <=> Sulfite + Thiocyanate (R01931, EC 2.8.1.1). Catalysed by thiosulfate/3-mercaptopyruvate sulfurtransferase: rhdA_1, rhdA_2; thiosulfate sulfurtransferase: moeZ_2 (VT84_29585).
Adenylyl sulfate <=> P1,P4-Bis(5'-adenosyl)tetraphosphate. Adenylyl sulfate + ATP <=> Sulfate + P1,P4-Bis(5'-adenosyl)tetraphosphate (R01618, EC 2.7.7.53). Catalysed by ATP adenylyltransferase: VT84_31720.
AMP <=> Adenine. AMP + H2O <=> Adenine + D-Ribose 5-phosphate (R00182, EC 3.2.2.4). Catalysed by AMP nucleosidase: amn (VT84_10515).
Adenosine <=> Adenine. Adenosine + Orthophosphate <=> Adenine + alpha-D-Ribose 1-phosphate (R01561, EC 2.4.2.1). Catalysed by purine-nucleoside phosphorylase: punA_1, punA_2.
AMP <=> Adenine. AMP + Diphosphate <=> Adenine + 5-Phospho-alpha-D-ribose 1-diphosphate (R00190, EC 2.4.2.7). Catalysed by adenine phosphoribosyltransferase: apt (VT84_38335).
P1,P4-Bis(5'-adenosyl)tetraphosphate <=> ADP. ADP + ATP <=> Orthophosphate + P1,P4-Bis(5'-adenosyl)tetraphosphate (R00126, EC 2.7.7.53). Catalysed by ATP adenylyltransferase: VT84_31720.
ATP <=> 3',5'-Cyclic AMP. ATP <=> 3',5'-Cyclic AMP + Diphosphate (R00089, EC 4.6.1.1). Catalysed by adenylate cyclase: cyaA, cyaB_1, cyaB_2; adenylate cyclase, class 2: VT84_05275.
3',5'-Cyclic AMP <=> AMP. 3',5'-Cyclic AMP + H2O <=> AMP (R00191, EC 3.1.4.53). Catalysed by 3',5'-cyclic-AMP phosphodiesterase: cpdA (VT84_04250), VT84_23540.
dATP <=> dADP. dATP + Pyruvate <=> dADP + Phosphoenolpyruvate (R01138, EC 2.7.1.40). Catalysed by pyruvate kinase: pyk.
dADP <=> dAMP. ATP + dAMP <=> ADP + dADP (R01547, EC 2.7.4.3). Catalysed by adenylate kinase: adk_1, adk_2.
dAMP <=> Deoxyadenosine. dAMP + H2O <=> Deoxyadenosine + Orthophosphate (R02088, EC 3.1.3.5, 3.1.3.89). Catalysed by 5'-nucleotidase: yutF; 5'/3'-nucleotidase: surE_1, surE_2; 5'-nucleotidase: VT84_09200.
Deoxyadenosine <=> Adenine. Deoxyadenosine + Orthophosphate <=> Adenine + 2-Deoxy-D-ribose 1-phosphate (R02557, EC 2.4.2.1). Catalysed by purine-nucleoside phosphorylase: punA_1, punA_2.
Dimethyl sulfone <=> Methanesulfonic acid. Dimethyl sulfone + 2 Reduced FMN + 2 Oxygen <=> Methanesulfonic acid + Formaldehyde + 2 FMN + 2 H2O (R10203, EC 1.14.14.35). Catalysed by dimethylsulfone monooxygenase: msuD (VT84_29135).
Cob(I)yrinate a,c diamide <=> Adenosyl cobyrinate a,c diamide. Cob(I)yrinate a,c diamide + ATP <=> Adenosyl cobyrinate a,c diamide + Triphosphate (R05220, EC 2.5.1.17). Catalysed by cob(I)alamin adenosyltransferase: VT84_33015.
1-(5'-Phosphoribosyl)-5-amino-4-imidazolecarboxamide <=> 5-Amino-4-imidazolecarboxyamide. 1-(5'-Phosphoribosyl)-5-amino-4-imidazolecarboxamide + Diphosphate <=> 5-Amino-4-imidazolecarboxyamide + 5-Phospho-alpha-D-ribose 1-diphosphate (R04378, EC 2.4.2.7). Catalysed by adenine phosphoribosyltransferase: apt.
Hypoxanthine <=> Deoxyinosine. Deoxyinosine + Orthophosphate <=> Hypoxanthine + 2-Deoxy-D-ribose 1-phosphate (R02748, EC 2.4.2.1). Catalysed by purine-nucleoside phosphorylase: punA_1, punA_2.
IMP <=> Hypoxanthine. IMP + Diphosphate <=> Hypoxanthine + 5-Phospho-alpha-D-ribose 1-diphosphate (R01132, EC 2.4.2.8). Catalysed by hypoxanthine phosphoribosyltransferase: hpt.
Dimethylallyl diphosphate <=> tRNA containing 6-isopentenyladenosine. Dimethylallyl diphosphate + tRNA adenine <=> Diphosphate + tRNA containing 6-isopentenyladenosine (R01122, EC 2.5.1.75). Catalysed by tRNA dimethylallyltransferase: miaA (VT84_28810).
3-Methyl-2-oxobutanoic acid <=> [Dihydrolipoyllysine-residue (2-methylpropanoyl)transferase] S-(2-methylpropanoyl)dihydrolipoyllysine. 3-Methyl-2-oxobutanoic acid + Enzyme N6-(lipoyl)lysine <=> [Dihydrolipoyllysine-residue (2-methylpropanoyl)transferase] S-(2-methylpropanoyl)dihydrolipoyllysine + CO2 (R01701, EC 1.2.4.4). Catalysed by 2-oxoisovalerate dehydrogenase E1 component subunit alpha: bfmBAA; 2-oxoisovalerate dehydrogenase E1 component subunit beta: bfmBAB; 2-oxoisovalerate dehydrogenase E1 component: acoA_1.
2-Oxobutanoate <=> 2-(alpha-Hydroxypropyl)thiamine diphosphate. 2-Oxobutanoate + Thiamin diphosphate <=> 2-(alpha-Hydroxypropyl)thiamine diphosphate + CO2 (R10996, EC 1.2.4.4). Catalysed by 2-oxoisovalerate dehydrogenase E1 component subunit alpha: bfmBAA; 2-oxoisovalerate dehydrogenase E1 component subunit beta: bfmBAB; 2-oxoisovalerate dehydrogenase E1 component: acoA_1.
2-(alpha-Hydroxypropyl)thiamine diphosphate <=> Enzyme N6-(S-propyldihydrolipoyl)lysine. 2-(alpha-Hydroxypropyl)thiamine diphosphate + Enzyme N6-(lipoyl)lysine <=> Enzyme N6-(S-propyldihydrolipoyl)lysine + Thiamin diphosphate (R10997, EC 1.2.4.4). Catalysed by 2-oxoisovalerate dehydrogenase E1 component subunit alpha: bfmBAA; 2-oxoisovalerate dehydrogenase E1 component subunit beta: bfmBAB; 2-oxoisovalerate dehydrogenase E1 component: acoA_1.
(S)-3-Methyl-2-oxopentanoic acid <=> [Dihydrolipoyllysine-residue (2-methylpropanoyl)transferase] S-(2-methylbutanoyl)dihydrolipoyllysine. (S)-3-Methyl-2-oxopentanoic acid + Enzyme N6-(lipoyl)lysine <=> [Dihydrolipoyllysine-residue (2-methylpropanoyl)transferase] S-(2-methylbutanoyl)dihydrolipoyllysine + CO2 (R04225, EC 1.2.4.4). Catalysed by 2-oxoisovalerate dehydrogenase E1 component subunit alpha: bfmBAA; 2-oxoisovalerate dehydrogenase E1 component subunit beta: bfmBAB; 2-oxoisovalerate dehydrogenase E1 component: acoA_1.
(S)-2-Methylbutanoyl-CoA <=> [Dihydrolipoyllysine-residue (2-methylpropanoyl)transferase] S-(2-methylbutanoyl)dihydrolipoyllysine. (S)-2-Methylbutanoyl-CoA + Enzyme N6-(dihydrolipoyl)lysine <=> CoA + [Dihydrolipoyllysine-residue (2-methylpropanoyl)transferase] S-(2-methylbutanoyl)dihydrolipoyllysine (R03174, EC 2.3.1.168). Catalysed by 2-oxoisovalerate dehydrogenase E2 component (dihydrolipoyl transacylase): bkdB.
alpha-D-Glucose <=> D-Fructose (R00878, EC 5.3.1.5). Catalysed by xylose isomerase: xylA (VT84_02230).
D-Fructose <=> D-Fructose 6-phosphate. ATP + D-Fructose <=> ADP + D-Fructose 6-phosphate (R00760, EC 2.7.1.4). Catalysed by fructokinase: VT84_31890.
alpha-D-Glucose <=> beta-D-Glucose (R01602, EC 5.1.3.3). Catalysed by aldose 1-epimerase: mro, galM.
beta-D-Glucose <=> beta-D-Glucose 6-phosphate. ATP + beta-D-Glucose <=> ADP + beta-D-Glucose 6-phosphate (R01600, EC 2.7.1.2). Catalysed by glucokinase: glcK_1, gmuE, glcK_2.
beta-D-Glucose <=> beta-D-Glucose 6-phosphate. Polyphosphate + beta-D-Glucose <=> Polyphosphate + beta-D-Glucose 6-phosphate (R02187, EC 2.7.1.63). Catalysed by polyphosphate glucokinase: VT84_00490.
CTP <=> CMP. CTP + H2O <=> CMP + Diphosphate (R00515, EC 3.6.1.-). Catalysed by nucleoside triphosphate pyrophosphatase: yceF (VT84_36570).
CMP <=> Cytidine. CMP + H2O <=> Cytidine + Orthophosphate (R00511, EC 3.1.3.5). Catalysed by 5'-nucleotidase: yutF; 5'/3'-nucleotidase: surE_1, surE_2.
Cytidine <=> Uridine. Cytidine + H2O <=> Uridine + Ammonia (R01878, EC 3.5.4.5). Catalysed by cytidine deaminase: cdd (VT84_16140).
Uracil <=> Pseudouridine 5'-phosphate. Uracil + D-Ribose 5-phosphate <=> Pseudouridine 5'-phosphate + H2O (R01055, EC 4.2.1.70). Catalysed by pseudouridylate synthase: psuG (VT84_37870).
CDP <=> CMP. ATP + CMP <=> ADP + CDP (R00512, EC 2.7.4.25). Catalysed by CMP/dCMP kinase: cmk (VT84_19625).
dCTP <=> dUTP. dCTP + H2O <=> dUTP + Ammonia (R02325, EC 3.5.4.13). Catalysed by dCTP deaminase: dcd (VT84_24940).
dUDP <=> dUMP. ATP + dUMP <=> ADP + dUDP (R02098, EC 2.7.4.9). Catalysed by dTMP kinase: tmk.
L-Lysine <=> (3S)-3,6-Diaminohexanoate (R00461, EC 5.4.3.2). Catalysed by lysine 2,3-aminomutase: kamA (VT84_18250).
Cadaverine <=> 5-Aminopentanal. Cadaverine + H2O + Oxygen <=> 5-Aminopentanal + Ammonia + Hydrogen peroxide (R06740, EC 1.4.3.21). Catalysed by primary-amine oxidase: maoII (VT84_32830).
L-Serine <=> L-Cysteine. L-Serine + Hydrogen sulfide <=> L-Cysteine + H2O (R00891, EC 4.2.1.22). Catalysed by cystathionine beta-synthase: cysK_2, cbs.
L-Serine <=> 5,10-Methylenetetrahydromethanopterin. L-Serine + 5,6,7,8-Tetrahydromethanopterin <=> 5,10-Methylenetetrahydromethanopterin + Glycine + H2O (R09099, EC 2.1.2.1). Catalysed by glycine hydroxymethyltransferase: glyA.
Uroporphyrinogen I <=> Coproporphyrinogen I. Uroporphyrinogen I <=> Coproporphyrinogen I + 4 CO2 (R04972, EC 4.1.1.37). Catalysed by uroporphyrinogen decarboxylase: hemE.
Protoporphyrin <=> Magnesium protoporphyrin. ATP + Protoporphyrin + Magnesium cation + H2O <=> ADP + Orthophosphate + Magnesium protoporphyrin + 2 H+ (R03877, EC 6.6.1.1). Catalysed by magnesium chelatase subunit I: bchI (VT84_21180).
Heme <=> Heme O. Heme + H2O + trans,trans-Farnesyl diphosphate <=> Heme O + Diphosphate (R07411, EC 2.5.1.141). Catalysed by heme o synthase: ctaB1 (VT84_09020).
Heme O <=> Heme A. Heme O + H2O + 2 Acceptor <=> Heme A + 2 Reduced acceptor (R07412, EC 1.17.99.9). Catalysed by heme a synthase: ctaA (VT84_09015).
Hydroxyproline <=> L-1-Pyrroline-3-hydroxy-5-carboxylate. Hydroxyproline + NAD+ <=> L-1-Pyrroline-3-hydroxy-5-carboxylate + NADH + H+ (R03291, EC 1.5.1.2). Catalysed by pyrroline-5-carboxylate reductase: proC.
Hydroxyproline <=> L-1-Pyrroline-3-hydroxy-5-carboxylate. Hydroxyproline + NADP+ <=> L-1-Pyrroline-3-hydroxy-5-carboxylate + NADPH + H+ (R03293, EC 1.5.1.2). Catalysed by pyrroline-5-carboxylate reductase: proC.
alpha-D-Ribose 1-phosphate <=> D-Ribose 5-phosphate (R01057, EC 5.4.2.2). Catalysed by phosphoglucomutase: pgm_1, pgcA, pgm_2.
UMP <=> UTP. UTP + H2O <=> UMP + Diphosphate (R00662, EC 3.6.1.-). Catalysed by nucleoside triphosphate pyrophosphatase: yceF.
UMP <=> Uridine. UMP + H2O <=> Uridine + Orthophosphate (R00963, EC 3.1.3.5). Catalysed by 5'-nucleotidase: yutF; 5'/3'-nucleotidase: surE_1, surE_2.
UMP <=> Uracil. UMP + Diphosphate <=> Uracil + 5-Phospho-alpha-D-ribose 1-diphosphate (R00966, EC 2.4.2.9). Catalysed by uracil phosphoribosyltransferase: upp (VT84_16145).
Thiamin diphosphate <=> Thiamin monophosphate. Thiamin diphosphate + H2O <=> Thiamin monophosphate + Orthophosphate (R00615, EC 3.6.1.-). Catalysed by ribosome biogenesis GTPase / thiamine phosphate phosphatase: rsgA.
Thiamin diphosphate <=> Thiamin triphosphate. Thiamin diphosphate + ADP <=> Thiamin triphosphate + AMP (R11319, EC 2.7.4.3). Catalysed by adenylate kinase: adk_1, adk_2.
Inositol 1-phosphate <=> myo-Inositol. Inositol 1-phosphate + H2O <=> myo-Inositol + Orthophosphate (R01185, EC 3.1.3.25). Catalysed by myo-inositol-1(or 4)-monophosphatase: suhB_2.
myo-Inositol <=> 2,4,6/3,5-Pentahydroxycyclohexanone. myo-Inositol + NAD+ <=> 2,4,6/3,5-Pentahydroxycyclohexanone + NADH + H+ (R01183, EC 1.1.1.18). Catalysed by myo-inositol 2-dehydrogenase / D-chiro-inositol 1-dehydrogenase: iolG_6 (VT84_09755), idhA (VT84_16670).
D-Tagaturonate <=> D-Fructuronate (R11624, EC 5.1.2.7). Catalysed by tagaturonate epimerase: VT84_11640.
Menaquinone <=> Menaquinol. Menaquinone + H+ + NADH <=> Menaquinol + NAD+ (R02964, EC 1.6.5.2). Catalysed by NAD(P)H dehydrogenase (quinone): pnpB (VT84_00430).
2-Polyprenyl-6-methoxy-1,4-benzoquinone <=> 2-Polyprenyl-3-methyl-6-methoxy-1,4-benzoquinone. 2-Polyprenyl-6-methoxy-1,4-benzoquinone + S-Adenosyl-L-methionine <=> 2-Polyprenyl-3-methyl-6-methoxy-1,4-benzoquinone + S-Adenosyl-L-homocysteine (R08774). Catalysed by demethylmenaquinone methyltransferase / 2-methoxy-6-polyprenyl-1,4-benzoquinol methylase: ubiE.
alpha,alpha-Trehalose <=> D-Glucose. alpha,alpha-Trehalose + H2O <=> 2 D-Glucose (R00010, EC 3.2.1.28). Catalysed by alpha,alpha-trehalase: treA (VT84_02415).
UDP-glucose <=> alpha,alpha'-Trehalose 6-phosphate. UDP-glucose + alpha-D-Glucose 6-phosphate <=> UDP + alpha,alpha'-Trehalose 6-phosphate (R02737, EC 2.4.1.15). Catalysed by trehalose 6-phosphate synthase: otsA_1 (VT84_22460), otsA_2 (VT84_33915).
D-Glucuronolactone <=> D-Glucarate. D-Glucuronolactone + NAD+ + 2 H2O <=> D-Glucarate + NADH + H+ (R02957, EC 1.2.1.3). Catalysed by aldehyde dehydrogenase (NAD+): aldHT, betB_2.
Indole-3-acetaldehyde <=> Indole-3-acetate. Indole-3-acetaldehyde + NAD+ + H2O <=> Indole-3-acetate + NADH + H+ (R02678, EC 1.2.1.3). Catalysed by aldehyde dehydrogenase (NAD+): aldHT, betB_2.
(Indol-3-yl)acetamide <=> Indole-3-acetate. (Indol-3-yl)acetamide + H2O <=> Indole-3-acetate + Ammonia (R03096, EC 3.5.1.4). Catalysed by amidase: fmdA.
3-Indoleacetonitrile <=> Indole-3-acetate. 3-Indoleacetonitrile + 2 H2O <=> Indole-3-acetate + Ammonia (R03093, EC 3.5.5.1). Catalysed by nitrilase: VT84_22790.
L-Formylkynurenine <=> Formylanthranilate. L-Formylkynurenine + H2O <=> Formylanthranilate + L-Alanine (R03936, EC 3.7.1.3). Catalysed by kynureninase: kynU.
Anthranilate <=> L-Kynurenine. L-Kynurenine + H2O <=> Anthranilate + L-Alanine (R00987, EC 3.7.1.3). Catalysed by kynureninase: kynU.
3-Hydroxyanthranilate <=> Cinnavalininate. 2 3-Hydroxyanthranilate + 4 Oxygen <=> Cinnavalininate + 2 Superoxide + 2 Hydrogen peroxide + 2 H+ (R02670, EC 1.11.1.6). Catalysed by catalase: katE (VT84_02970), VT84_26975, katB (VT84_28470).
Nicotinate D-ribonucleotide <=> Nicotinate. Nicotinate D-ribonucleotide + Diphosphate + ADP + Orthophosphate <=> Nicotinate + 5-Phospho-alpha-D-ribose 1-diphosphate + ATP + H2O + H+ (R01724, EC 6.3.4.21). Catalysed by nicotinate phosphoribosyltransferase: VT84_31625.
Nicotinate <=> Nicotinamide. Nicotinamide + H2O <=> Nicotinate + Ammonia (R01268, EC 3.5.1.19). Catalysed by nicotinamidase/pyrazinamidase: sttH (VT84_06030).
Nicotinate D-ribonucleotide <=> Nicotinate D-ribonucleoside. Nicotinate D-ribonucleotide + H2O <=> Nicotinate D-ribonucleoside + Orthophosphate (R03346, EC 3.1.3.5). Catalysed by 5'-nucleotidase: yutF; 5'/3'-nucleotidase: surE_1, surE_2.
Nicotinate D-ribonucleoside <=> Nicotinate. Nicotinate D-ribonucleoside + Orthophosphate <=> Nicotinate + alpha-D-Ribose 1-phosphate + H+ (R02295, EC 2.4.2.1). Catalysed by purine-nucleoside phosphorylase: punA_1, punA_2.
NAD+ <=> NADP+. NADPH + NAD+ <=> NADP+ + NADH (R00112, EC 1.6.1.1). Catalysed by NAD(P) transhydrogenase: sthA (VT84_38005).
NAD+ <=> Nicotinamide. NAD+ + Histone N6-acetyl-L-lysine + H2O <=> Nicotinamide + Histone-L-lysine + O-Acetyl-ADP-ribose + H+ (R10633, EC 2.3.1.286). Catalysed by NAD-dependent protein deacetylase/lipoamidase: cobB (VT84_15895).
NAD+ <=> Nicotinamide. NAD+ + Protein N6-acetyl-L-lysine + H2O <=> Nicotinamide + Protein lysine + O-Acetyl-ADP-ribose + H+ (R10634, EC 2.3.1.286). Catalysed by NAD-dependent protein deacetylase/lipoamidase: cobB.
dGDP <=> dGTP. dGTP + Pyruvate <=> dGDP + Phosphoenolpyruvate (R01858, EC 2.7.1.40). Catalysed by pyruvate kinase: pyk.
dGDP <=> dGMP. ATP + dGMP <=> ADP + dGDP (R02090, EC 2.7.4.8). Catalysed by guanylate kinase: gmk.
dCDP <=> dCMP. ATP + dCMP <=> ADP + dCDP (R01665, EC 2.7.4.25). Catalysed by CMP/dCMP kinase: cmk.
Links Enzyme N6-(lipoyl)lysine + 4-Methyl-2-oxopentanoate and [Dihydrolipoyllysine-residue (2-methylpropanoyl)transferase] S-(3-methylbutanoyl)dihydrolipoyllysine. 4-Methyl-2-oxopentanoate + Enzyme N6-(lipoyl)lysine <=> [Dihydrolipoyllysine-residue (2-methylpropanoyl)transferase] S-(3-methylbutanoyl)dihydrolipoyllysine + CO2 (R01702, EC 1.2.4.4). Catalysed by 2-oxoisovalerate dehydrogenase E1 component subunit alpha: bfmBAA; 2-oxoisovalerate dehydrogenase E1 component subunit beta: bfmBAB; 2-oxoisovalerate dehydrogenase E1 component: acoA_1.
L-Alanine <=> Pyruvate. L-Alanine + NAD+ + H2O <=> Pyruvate + Ammonia + NADH + H+ (R00396, EC 1.4.1.1). Catalysed by alanine dehydrogenase: ald (VT84_07140).
Formylmethanofuran <=> Formate. Formylmethanofuran + H2O <=> Formate + Methanofuran (R08060, EC 1.2.7.12). Catalysed by formylmethanofuran dehydrogenase subunit A: fhcA; formylmethanofuran dehydrogenase subunit B: VT84_05715; formylmethanofuran dehydrogenase subunit C: fhcC.
Formate <=> CO2. Formate + NAD+ <=> H+ + CO2 + NADH (R00519, EC 1.17.1.9). Catalysed by formate dehydrogenase major subunit: fdnG_1 (VT84_12195), fdhA (VT84_12200); formate dehydrogenase iron-sulfur subunit: fdnH (VT84_12190); formate dehydrogenase beta subunit: nqo1_1 (VT84_08365).
Formate <=> Oxalate. Oxalate <=> Formate + CO2 (R00522, EC 4.1.1.2). Catalysed by oxalate decarboxylase: oxdD (VT84_11365).
5,10-Methenyltetrahydromethanopterin <=> 5,10-Methylenetetrahydromethanopterin. 5,10-Methylenetetrahydromethanopterin + NADP+ <=> 5,10-Methenyltetrahydromethanopterin + NADPH (R08059, EC 1.5.1.-). Catalysed by methylenetetrahydrofolate/methylenetetrahydromethanopterin dehydrogenase (NADP+): mtdA.
4-Guanidinobutanamide <=> 4-Guanidinobutanoate. 4-Guanidinobutanamide + H2O <=> 4-Guanidinobutanoate + Ammonia (R03180, EC 3.5.1.4). Catalysed by amidase: fmdA.
Indole <=> L-Tryptophan. L-Serine + Indole <=> L-Tryptophan + H2O (R00674, EC 4.2.1.20). Catalysed by tryptophan synthase alpha chain: trpA; tryptophan synthase beta chain: trpB.
Pyridoxal phosphate <=> Pyridoxamine phosphate. Pyridoxamine phosphate + H2O + Oxygen <=> Pyridoxal phosphate + Ammonia + Hydrogen peroxide (R00277, EC 1.4.3.5). Catalysed by pyridoxamine 5'-phosphate oxidase: pdxH.
D-Gluconic acid <=> D-Glucono-1,5-lactone. D-Glucono-1,5-lactone + H2O <=> D-Gluconic acid (R01519, EC 3.1.1.17). Catalysed by gluconolactonase: gnl_2, gnl_4, gnl_5.
D-Glucono-1,5-lactone <=> beta-D-Glucose. beta-D-Glucose + NAD+ <=> D-Glucono-1,5-lactone + NADH + H+ (R01520, EC 1.1.1.47). Catalysed by glucose 1-dehydrogenase: fabG_8 (VT84_19290).
D-Glucono-1,5-lactone <=> beta-D-Glucose. beta-D-Glucose + NADP+ <=> D-Glucono-1,5-lactone + NADPH + H+ (R01521, EC 1.1.1.47). Catalysed by glucose 1-dehydrogenase: fabG_8.
D-Glucono-1,5-lactone <=> D-Glucose. D-Glucose + Ubiquinone <=> D-Glucono-1,5-lactone + Ubiquinol (R06620, EC 1.1.5.2). Catalysed by quinoprotein glucose dehydrogenase: VT84_23900, VT84_38195.
D-Gluconic acid <=> 6-Phospho-D-gluconate. ATP + D-Gluconic acid <=> ADP + 6-Phospho-D-gluconate (R01737, EC 2.7.1.12). Catalysed by gluconokinase: gntK (VT84_37360).
O-Phospho-L-serine <=> L-Cysteine. O-Phospho-L-serine + Hydrogen sulfide <=> L-Cysteine + Orthophosphate (R07274, EC 2.5.1.47). Catalysed by cysteine synthase: cysK_1, cysK1_1, cysK1_2.
dTTP <=> dTMP. dTTP + H2O <=> dTMP + Diphosphate (R11323, EC 3.6.1.-). Catalysed by nucleoside triphosphate pyrophosphatase: yceF.
Thymidine <=> dTMP. dTMP + H2O <=> Thymidine + Orthophosphate (R01569, EC 3.1.3.5, 3.1.3.89). Catalysed by 5'-nucleotidase: yutF; 5'/3'-nucleotidase: surE_1, surE_2; 5'-nucleotidase: VT84_09200.
Biotin <=> Biotinyl-5'-AMP. ATP + Biotin <=> Diphosphate + Biotinyl-5'-AMP (R01074, EC 6.3.4.15). Catalysed by BirA family transcriptional regulator, biotin operon repressor / biotin---[acetyl-CoA-carboxylase] ligase: birA (VT84_20500).
Biotinyl-5'-AMP <=> Holo-[carboxylase]. Biotinyl-5'-AMP + Apo-[carboxylase] <=> AMP + Holo-[carboxylase] (R05145, EC 6.3.4.15). Catalysed by BirA family transcriptional regulator, biotin operon repressor / biotin---[acetyl-CoA-carboxylase] ligase: birA.
HCO3- <=> CO2. HCO3- + H+ <=> CO2 + H2O (R10092, EC 4.2.1.1). Catalysed by carbonic anhydrase: cynT (VT84_03120), mtcA2 (VT84_04940), icfA (VT84_24150).
Starch <=> Dextrin. Starch <=> Dextrin + Maltose (R02112, EC 3.2.1.1). Catalysed by alpha-amylase: amyS (VT84_11450).
Maltodextrin <=> Maltose. Maltodextrin + H2O <=> Maltose (R11262, EC 3.2.1.1). Catalysed by alpha-amylase: amyS.
Maltose <=> D-Glucose. Amylose + n D-Glucose <=> n Maltose (R05196, EC 2.4.1.25). Catalysed by 4-alpha-glucanotransferase: malQ.
7,8-Dihydrobiopterin <=> Biopterin. 7,8-Dihydrobiopterin + NADP+ <=> Biopterin + NADPH + H+ (R12644, EC 1.5.1.33). Catalysed by pteridine reductase: lvr_1 (VT84_02760), ycdF_2 (VT84_23615).
Tetrahydrobiopterin <=> Biopterin. Tetrahydrobiopterin + 2 NADP+ <=> Biopterin + 2 NADPH + 2 H+ (R01812, EC 1.5.1.33). Catalysed by pteridine reductase: lvr_1, ycdF_2.
4a-Hydroxytetrahydrobiopterin <=> Dihydrobiopterin. 4a-Hydroxytetrahydrobiopterin <=> Dihydrobiopterin + H2O (R04734, EC 4.2.1.96). Catalysed by 4a-hydroxytetrahydrobiopterin dehydratase: VT84_01965.
Tetrahydrobiopterin <=> 7,8-Dihydrobiopterin. Tetrahydrobiopterin + NADP+ <=> 7,8-Dihydrobiopterin + NADPH + H+ (R11765, EC 1.5.1.33). Catalysed by pteridine reductase: lvr_1, ycdF_2.
N-Acetylneuraminate <=> N-Acetyl-D-mannosamine. N-Acetylneuraminate <=> N-Acetyl-D-mannosamine + Pyruvate (R01811, EC 4.1.3.3). Catalysed by N-acetylneuraminate lyase: nanA (VT84_27435).
Tyramine <=> 4-Hydroxyphenylacetaldehyde. Tyramine + H2O + Oxygen <=> 4-Hydroxyphenylacetaldehyde + Ammonia + Hydrogen peroxide (R02382, EC 1.4.3.21). Catalysed by primary-amine oxidase: maoII.
1,3-Diaminopropane <=> 3-Aminopropanal. 1,3-Diaminopropane + Oxygen + H2O <=> 3-Aminopropanal + Ammonia + Hydrogen peroxide (R03139, EC 1.4.3.21). Catalysed by primary-amine oxidase: maoII.
Galactosylceramide <=> GM4. Galactosylceramide + N-Acetylneuraminate <=> GM4 + H2O (R04018, EC 3.2.1.18). Catalysed by sialidase-1: nedA (VT84_27515).
Galactosylceramide <=> Sulfatide. Sulfatide + H2O <=> Galactosylceramide + Sulfate (R04856, EC 3.1.6.1, 3.1.6.8). Catalysed by arylsulfatase: atsA_4 (VT84_34800), atsA_5 (VT84_34805); arylsulfatase A: atsA_3 (VT84_34655).
Reduced FMN <=> Prenylated FMNH2. Dimethylallyl phosphate + Reduced FMN <=> Prenylated FMNH2 + Orthophosphate (R11225, EC 2.5.1.129). Catalysed by flavin prenyltransferase: VT84_19675.
S-(Hydroxymethyl)glutathione <=> S-Formylglutathione. S-(Hydroxymethyl)glutathione + NAD+ <=> S-Formylglutathione + NADH + H+ (R06983, EC 1.1.1.284). Catalysed by S-(hydroxymethyl)glutathione dehydrogenase / alcohol dehydrogenase: xylB_1.
5,6,7,8-Tetrahydromethanopterin + Formaldehyde <=> 5,10-Methylenetetrahydromethanopterin. 5,6,7,8-Tetrahydromethanopterin + Formaldehyde <=> 5,10-Methylenetetrahydromethanopterin + H2O (R08058, EC 4.2.1.147). Catalysed by 5,6,7,8-tetrahydromethanopterin hydro-lyase: fae_1 (VT84_01760), fae_2 (VT84_22510).
D-Galacturonate <=> D-Galactaro-1,5-lactone. D-Galacturonate + NAD+ <=> D-Galactaro-1,5-lactone + NADH + H+ (R10841, EC 1.1.1.203). Catalysed by uronate dehydrogenase: VT84_18340.
D-Galactaro-1,4-lactone <=> 5-Dehydro-4-deoxy-D-glucarate (R10847, EC 5.5.1.27). Catalysed by D-galactarolactone cycloisomerase: rhmD (VT84_20960).
Molybdoenzyme molybdenum cofactor <=> Guanylyl molybdenum cofactor. Molybdoenzyme molybdenum cofactor + GTP <=> Guanylyl molybdenum cofactor + Diphosphate (R11581, EC 2.7.7.77). Catalysed by molybdenum cofactor guanylyltransferase: mobA (VT84_27530).
Dopamine <=> 3,4-Dihydroxyphenylacetaldehyde. Dopamine + H2O + Oxygen <=> 3,4-Dihydroxyphenylacetaldehyde + Ammonia + Hydrogen peroxide (R04300, EC 1.4.3.21). Catalysed by primary-amine oxidase: maoII.
5-Oxoproline <=> L-Glutamate. ATP + 5-Oxoproline + 2 H2O <=> ADP + Orthophosphate + L-Glutamate (R00251, EC 3.5.2.9). Catalysed by 5-oxoprolinase (ATP-hydrolysing) subunit A: VT84_38365; 5-oxoprolinase (ATP-hydrolysing) subunit C: kipA (VT84_38370).
Propanoate <=> Propanoyl-CoA. ATP + Propanoate + CoA <=> AMP + Diphosphate + Propanoyl-CoA (R00925, EC 6.2.1.1). Catalysed by acetyl-CoA synthetase: acsA.
Propanoate <=> Propanoyl phosphate. ATP + Propanoate <=> ADP + Propanoyl phosphate (R01353, EC 2.7.2.1). Catalysed by acetate kinase: ackA.
D-Tagatose 6-phosphate <=> D-Tagatose 1,6-bisphosphate. D-Tagatose 6-phosphate + ATP <=> D-Tagatose 1,6-bisphosphate + ADP (R03236, EC 2.7.1.11). Catalysed by ATP-dependent phosphofructokinase / diphosphate-dependent phosphofructokinase: pfkA1.
D-Tagatose 1,6-bisphosphate <=> D-Glyceraldehyde 3-phosphate. D-Tagatose 1,6-bisphosphate <=> Glycerone phosphate + D-Glyceraldehyde 3-phosphate (R01069, EC 4.1.2.40). Catalysed by tagatose 1,6-diphosphate aldolase: lacD (VT84_11135).
myo-Inositol 4-phosphate <=> myo-Inositol. myo-Inositol 4-phosphate + H2O <=> myo-Inositol + Orthophosphate (R01186, EC 3.1.3.25). Catalysed by myo-inositol-1(or 4)-monophosphatase: suhB_2.
